allOutput (diCenzo-GC/S_meliloti_pSymA_swapping): Glycine, serine and threonine metabolism
Organism: an organism or community that the file does not name
33 reactions and 60 genes.
The model file names no subsystems; reactions are grouped by the subsystem or pathway that their identifiers have in BiGG, VMH, KEGG or MetaCyc, so a group may be only a fragment of its pathway.

1. ATP:L-aspartate 4-phosphotransferase, EC 2.7.2.4
   H+ + ATP + L-Aspartate <-> ADP + 4-Phospho-L-aspartate  (cytosol)
   Genes: smc02438 or (smc02438)

2. L-Aspartate-4-semialdehyde:NADP+ oxidoreductase (phosphorylating), EC 1.2.1.11
   NADPH + 4-Phospho-L-aspartate -> NADP + Phosphate + L-Aspartate4-semialdehyde  (cytosol)
   Genes: smc04410 or (smc04410)

3. L-Homoserine:NAD+ oxidoreductase, EC 1.1.1.3
   NAD + L-Homoserine <-> NADH + H+ + L-Aspartate4-semialdehyde  (cytosol)
   Genes: smc00293 or (smc00293)

4. L-Homoserine:NADP+ oxidoreductase, EC 1.1.1.3
   NADP + L-Homoserine <-> NADPH + H+ + L-Aspartate4-semialdehyde  (cytosol)
   Genes: smc00293 or (smc00293)

5. L-2,4-diaminobutyrate:2-oxoglutarate 4-aminotransferase, EC 2.6.1.-, 2.6.1.76
   L-Glutamate + L-Aspartate4-semialdehyde <-> 2-Oxoglutarate + L-2,4-Diaminobutyrate  (cytosol)
   Genes: Annotated_BL225C.CDS.10882

6. 3-Phosphoserine:2-oxoglutarate aminotransferase, EC 2.6.1.52
   2-Oxoglutarate + phosphoserine <-> L-Glutamate + 3-Phosphonooxypyruvate  (cytosol)
   Genes: smc00640 or (smc00640)

7. 3-Phospho-D-glycerate:NAD+ 2-oxidoreductase, EC 1.1.1.95
   NAD + 3-Phosphoglycerate <-> NADH + H+ + 3-Phosphonooxypyruvate  (cytosol)
   Genes: (smc04462 or Annotated_BL225C.CDS.10616 or smc01622 or smb20113 or Annotated_BL225C.CDS.10977 or smc02045 or smc02828 or Annotated_BL225C.CDS.11947 or smc00641 or Annotated_BL225C.CDS.11749) or ((smc04462 or smc01622 or smc02045 or smc02828 or smc00641))

8. L-2,4-diaminobutanoate carboxy-lyase, EC 4.1.1.86
   H+ + L-2,4-Diaminobutyrate <-> CO2 + 1,3-Propanediamine  (cytosol)
   Genes: Annotated_BL225C.CDS.10883

9. L-O-Phosphoserine phosphohydrolase, EC 3.1.3.3
   H2O + phosphoserine -> H+ + Phosphate + L-Serine  (cytosol)
   Genes: smc01494 or (smc01494)

10. L-serine ammonia-lyase, EC 4.2.1.13, 4.3.1.17, 4.3.1.19
   L-Serine -> Pyruvate + NH3  (cytosol)
   Genes: smc01256 or (smc01256)

11. L-Serine:pyruvate aminotransferase, EC 2.6.1.51
   Pyruvate + L-Serine <-> L-Alanine + Hydroxypyruvate  (cytosol)
   Genes: Annotated_BL225C.CDS.11832 and Annotated_BL225C.CDS.11832

12. D-Glycerate:NADP+ 2-oxidoreductase, EC 1.1.1.26, 1.1.1.29, 1.1.1.81
   NAD + Glycerate <-> NADH + H+ + Hydroxypyruvate  (cytosol)
   Genes: (smc04389 or smb20678 or Annotated_BL225C.CDS.11784) or ((smc04389))

13. D-Glycerate:NADP+ 2-oxidoreductase, EC 1.1.1.26, 1.1.1.29, 1.1.1.81
   NAD + Glycerate <-> NADH + H+ + Hydroxypyruvate  (cytosol)
   Genes: ((smc00340 or smc02849 or smc01943 or smb20535) or ((smc04389))) or ((smc04389))

14. D-Glycerate:NADP+ 2-oxidoreductase, EC 1.1.1.79, 1.1.1.81
   NADP + Glycerate <-> NADPH + H+ + Hydroxypyruvate  (cytosol)
   Genes: (smc00340 or smc02849 or smc01943 or smb20535) or ((smc00340 or smc02849 or smc01943))

15. 5,10-Methylenetetrahydrofolate:glycine hydroxymethyltransferase, EC 2.1.2.1
   5-10-Methylenetetrahydrofolate + H2O + Glycine <-> Tetrahydrofolate + L-Serine  (cytosol)
   Genes: (smc01770) or ((smc01770))

16. L-Serine hydro-lyase (adding indoleglycerol-phosphate), EC 4.2.1.20
   L-Serine + Indoleglycerol phosphate -> H2O + L-Tryptophan + Glyceraldehyde3-phosphate  (cytosol)
   Genes: (smc02765 and smc02766) or ((smc02765 and smc02766))

17. S-aminomethyldihydrolipoylprotein:(6S)-tetrahydrofolate, EC 2.1.2.10
   Tetrahydrofolate + S-Aminomethyldihydrolipoylprotein -> 5-10-Methylenetetrahydrofolate + NH3 + Dihydrolipolprotein  (cytosol)
   Genes: (smc02048 and smc02047) or ((smc02048 and smc02047))

18. dihydrolipoylprotein:NAD+ oxidoreductase, EC 1.8.1.4
   NAD + Dihydrolipolprotein <-> NADH + H+ + Lipoylprotein  (cytosol)
   Genes: (smc02048 and smc02049) or ((smc02048 and smc02049))

19. glycine:lipoylprotein oxidoreductase (decarboxylating and, EC 1.4.4.2
   H+ + Glycine + Lipoylprotein -> CO2 + S-Aminomethyldihydrolipoylprotein  (cytosol)
   Genes: smc02049 or (smc02049)

20. Sarcosine:oxygen oxidoreductase (demethylating), EC 1.5.3.1
   H2O + O2 + Sarcosine -> H2O2 + Glycine + Formaldehyde  (cytosol)
   Genes: (smc03931 and smc03933) or ((smc03931 and smc03933))

21. Aminoacetic acid:oxygen oxidoreductase (deaminating), EC 1.4.3.19, 1.4.3.2, 1.4.3.3
   H2O + O2 + Glycine -> H2O2 + Glyoxalate + NH3  (cytosol)
   Genes: (smb20877 or smb20616) or ((Annotated_BL225C.CDS.10779 or Annotated_BL225C.CDS.3961))

22. Succinyl-CoA:glycine C-succinyl-transferase(decarboxylating), EC 2.3.1.29
   Acetyl-CoA + Glycine <-> CoA + L-2-Amino-acetoacetate  (cytosol)
   Genes: smc01565 or (smc01565)

23. L-Threonine:NAD+ oxidoreductase, EC 1.1.1.103
   NAD + L-Threonine <-> NADH + H+ + L-2-Amino-acetoacetate  (cytosol)
   Genes: smc01564 or (smc01564)

24. L-Threonine acetaldehyde-lyase, EC 4.1.2.5
   L-Threonine <-> Glycine + Acetaldehyde  (cytosol)
   Genes: smc04029 or (smc04029)

25. Succinyl-CoA:glycine C-succinyl-transferase(decarboxylating), EC 2.3.1.37
   H+ + Glycine + Succinyl-CoA -> CoA + CO2 + 5-Aminolevulinate  (cytosol)
   Genes: smc03104 or (smc03104 or (Annotated_BL225C.CDS.10643))

26. ATP:L-homoserine O-phosphotransferase, EC 2.7.1.39
   ATP + L-Homoserine <-> ADP + O-Phospho-L-homoserine  (cytosol)
   Genes: (Annotated_BL225C.CDS.5436 or smc00017) or ((smc00017))

27. O-Phospho-L-homoserine phospho-lyase (adding water), EC 4.2.3.1, 4.2.99.2
   H2O + O-Phospho-L-homoserine -> H+ + Phosphate + L-Threonine  (cytosol)
   Genes: (Annotated_BL225C.CDS.11961 or smc00077) or ((smc00077))

28. L-threonine ammonia-lyase, EC 4.3.1.19
   L-Threonine -> NH3 + 2-Oxobutyrate  (cytosol)
   Genes: ((smb20432 or Annotated_BL225C.CDS.10633) or smc00936) or ((smc00936))

29. Aminoacetone:oxygen oxidoreductase(deaminating)(flavin-containing), EC 1.4.3.21, 1.4.3.4
   H2O + O2 + Aminoacetone -> H2O2 + NH3 + 2-Oxopropanal  (cytosol)
   Genes: Annotated_BL225C.CDS.3833

30. choline dehydrogenase, EC 1.1.1.1
   NAD + Choline <-> NADH + H+ + Betaine aldehyde  (cytosol)
   Genes: (Annotated_BL225C.CDS.11790 or smc03116 or smc00093 or smc04390 or Annotated_BL225C.CDS.10740) or ((smc03116 or smc00093 or smc04390) or (Annotated_BL225C.CDS.11978))

31. p-cumic alcohol:NAD+ oxidoreductase, EC 1.2.1.8
   NAD + H2O + Betaine aldehyde -> NADH + 2 H+ + BET  (cytosol)
   Genes: (Annotated_BL225C.CDS.12146 or smc00094) or ((smc00094))

32. Trimethylaminoacetate:L-homosysteine S-methyltransferase, EC 2.1.1.5
   Homocysteine + BET -> L-Methionine + Dimethylglycine  (cytosol)
   Genes: smc04325 or (smc04325)

33. p-Cumic alcohol:NADP+ oxidoreductase, EC 1.2.1.8
   NADP + H2O + Betaine aldehyde -> NADPH + 2 H+ + BET  (cytosol)
   Genes: (Annotated_BL225C.CDS.12146 or smc00094) or ((smc00094))

Genes: smc01256, smb20877, smb20616, Annotated_BL225C.CDS.10779, Annotated_BL225C.CDS.3961, smc01565, smc02438, smc01494, Annotated_BL225C.CDS.11832, smc03931, smc03933, smc04029, smc03104, Annotated_BL225C.CDS.10643, smc01770, smb20432, Annotated_BL225C.CDS.10633, smc00936, smc04389, smb20678, Annotated_BL225C.CDS.11784, smc00340, smc02849, smc01943, smb20535, smc01564, Annotated_BL225C.CDS.11961, smc00077, smc04462, Annotated_BL225C.CDS.10616, smc01622, smb20113, Annotated_BL225C.CDS.10977, smc02045, smc02828, Annotated_BL225C.CDS.11947, smc00641, Annotated_BL225C.CDS.11749, Annotated_BL225C.CDS.5436, smc00017, smc00293, smc04410, Annotated_BL225C.CDS.3833, Annotated_BL225C.CDS.12146, smc00094, smc02765, smc02766, smc04325, smc00640, Annotated_BL225C.CDS.10882, smc02049, smc02048, smc02047, Annotated_BL225C.CDS.10883, Annotated_BL225C.CDS.11790, smc03116, smc00093, smc04390, Annotated_BL225C.CDS.10740, Annotated_BL225C.CDS.11978